SRR22360833_bin.26 (ParkinsonLab/Chicken_microbiome), a genome-scale metabolic model of an organism or community that the file does not name: subsystems with one or two reactions (part 1 of 2)
The model file names no subsystems; reactions are grouped by the subsystem or pathway that their identifiers have in BiGG, VMH, KEGG or MetaCyc, so a group may be only a fragment of its pathway.

adenosine ribonucleotides de novo biosynthesis
- ATP + AMP + H+ <=> 2 ADP in the cytosol. ATP:AMP phosphotransferase (EC 2.7.4.3), encoded by k141_124042_4620_5162.
- ATP + H+ + dAMP <=> ADP + dADP in the cytosol. ATP:dAMP phosphotransferase (EC 2.7.4.3), encoded by k141_124042_4620_5162.

L-methionine degradation I (to L-homocysteine)
- ATP + H2O + L-Methionine => H+ + Phosphate + PPi + S-Adenosyl-L-methionine in the cytosol. ATP:L-methionine S-adenosyltransferase (EC 2.5.1.6, 2.4.2.13), encoded by k141_3492_8696_7638.
- ATP + H2O + Selenomethionine => H+ + Phosphate + PPi + Se-Adenosylselenomethionine in the cytosol. ATP:L-selenomethione S-adenosyltransferase (EC 2.5.1.6, 2.4.2.13), encoded by k141_3492_8696_7638.

S-adenosyl-L-methionine cycle II
- ATP + H2O + L-Methionine => H+ + Phosphate + PPi + S-Adenosyl-L-methionine in the cytosol. ATP:L-methionine S-adenosyltransferase (EC 2.5.1.6, 2.4.2.13), encoded by k141_3492_8696_7638.
- ATP + H2O + Selenomethionine => H+ + Phosphate + PPi + Se-Adenosylselenomethionine in the cytosol. ATP:L-selenomethione S-adenosyltransferase (EC 2.5.1.6, 2.4.2.13), encoded by k141_3492_8696_7638.

S-adenosyl-L-methionine salvage I
- ATP + H2O + L-Methionine => H+ + Phosphate + PPi + S-Adenosyl-L-methionine in the cytosol. ATP:L-methionine S-adenosyltransferase (EC 2.5.1.6, 2.4.2.13), encoded by k141_3492_8696_7638.
- ATP + H2O + Selenomethionine => H+ + Phosphate + PPi + Se-Adenosylselenomethionine in the cytosol. ATP:L-selenomethione S-adenosyltransferase (EC 2.5.1.6, 2.4.2.13), encoded by k141_3492_8696_7638.

S-adenosyl-L-methionine biosynthesis
- ATP + H2O + L-Methionine => H+ + Phosphate + PPi + S-Adenosyl-L-methionine in the cytosol. ATP:L-methionine S-adenosyltransferase (EC 2.5.1.6, 2.4.2.13), encoded by k141_3492_8696_7638.
- ATP + H2O + Selenomethionine => H+ + Phosphate + PPi + Se-Adenosylselenomethionine in the cytosol. ATP:L-selenomethione S-adenosyltransferase (EC 2.5.1.6, 2.4.2.13), encoded by k141_3492_8696_7638.

PWY-6151-GS
- ATP + H2O + L-Methionine => H+ + Phosphate + PPi + S-Adenosyl-L-methionine in the cytosol. ATP:L-methionine S-adenosyltransferase (EC 2.5.1.6, 2.4.2.13), encoded by k141_3492_8696_7638.
- ATP + H2O + Selenomethionine => H+ + Phosphate + PPi + Se-Adenosylselenomethionine in the cytosol. ATP:L-selenomethione S-adenosyltransferase (EC 2.5.1.6, 2.4.2.13), encoded by k141_3492_8696_7638.

L-lysine fermentation to acetate and butanoate
- Phosphate + Acetyl-CoA <=> CoA + Acetylphosphate in the cytosol. acetyl-CoA:phosphate acetyltransferase (EC 2.3.1.8), encoded by k141_131237_8263_9183.
- ATP + Acetate <=> ADP + Acetylphosphate in the cytosol. ATP:acetate phosphotransferase (EC 2.7.2.1), encoded by k141_131237_9196_10383.

gallate degradation III (anaerobic)
- Phosphate + Acetyl-CoA <=> CoA + Acetylphosphate in the cytosol. acetyl-CoA:phosphate acetyltransferase (EC 2.3.1.8), encoded by k141_131237_8263_9183.
- ATP + Acetate <=> ADP + Acetylphosphate in the cytosol. ATP:acetate phosphotransferase (EC 2.7.2.1), encoded by k141_131237_9196_10383.

acetate and ATP formation from acetyl-CoA I
- Phosphate + Acetyl-CoA <=> CoA + Acetylphosphate in the cytosol. acetyl-CoA:phosphate acetyltransferase (EC 2.3.1.8), encoded by k141_131237_8263_9183.
- ATP + Acetate <=> ADP + Acetylphosphate in the cytosol. ATP:acetate phosphotransferase (EC 2.7.2.1), encoded by k141_131237_9196_10383.

sulfoacetaldehyde degradation I
- Phosphate + Acetyl-CoA <=> CoA + Acetylphosphate in the cytosol. acetyl-CoA:phosphate acetyltransferase (EC 2.3.1.8), encoded by k141_131237_8263_9183.

pyruvate fermentation to acetate II
- Phosphate + Acetyl-CoA <=> CoA + Acetylphosphate in the cytosol. acetyl-CoA:phosphate acetyltransferase (EC 2.3.1.8), encoded by k141_131237_8263_9183.
- ATP + Acetate <=> ADP + Acetylphosphate in the cytosol. ATP:acetate phosphotransferase (EC 2.7.2.1), encoded by k141_131237_9196_10383.

sulfolactate degradation II
- Phosphate + Acetyl-CoA <=> CoA + Acetylphosphate in the cytosol. acetyl-CoA:phosphate acetyltransferase (EC 2.3.1.8), encoded by k141_131237_8263_9183.

trans-4-hydroxy-L-proline degradation II
- H2O + NADP + 2,5-Dioxopentanoate <=> 2 H+ + NADPH + 2-Oxoglutarate in the cytosol. 2,5-dioxopentanoate:NADP+ 5-oxidoreductase (EC 1.2.1.3, 1.1.1.70), encoded by k141_3492_16293_17588.

L-arabinose degradation III
- H2O + NADP + 2,5-Dioxopentanoate <=> 2 H+ + NADPH + 2-Oxoglutarate in the cytosol. 2,5-dioxopentanoate:NADP+ 5-oxidoreductase (EC 1.2.1.3, 1.1.1.70), encoded by k141_3492_16293_17588.

D-galacturonate degradation II
- H2O + NADP + 2,5-Dioxopentanoate <=> 2 H+ + NADPH + 2-Oxoglutarate in the cytosol. 2,5-dioxopentanoate:NADP+ 5-oxidoreductase (EC 1.2.1.3, 1.1.1.70), encoded by k141_3492_16293_17588.

D-galactarate degradation II
- H2O + NADP + 2,5-Dioxopentanoate <=> 2 H+ + NADPH + 2-Oxoglutarate in the cytosol. 2,5-dioxopentanoate:NADP+ 5-oxidoreductase (EC 1.2.1.3, 1.1.1.70), encoded by k141_3492_16293_17588.

D-glucarate degradation II
- H2O + NADP + 2,5-Dioxopentanoate <=> 2 H+ + NADPH + 2-Oxoglutarate in the cytosol. 2,5-dioxopentanoate:NADP+ 5-oxidoreductase (EC 1.2.1.3, 1.1.1.70), encoded by k141_3492_16293_17588.

D-glucuronate degradation II
- H2O + NADP + 2,5-Dioxopentanoate <=> 2 H+ + NADPH + 2-Oxoglutarate in the cytosol. 2,5-dioxopentanoate:NADP+ 5-oxidoreductase (EC 1.2.1.3, 1.1.1.70), encoded by k141_3492_16293_17588.

L-lyxonate degradation
- H2O + NADP + 2,5-Dioxopentanoate <=> 2 H+ + NADPH + 2-Oxoglutarate in the cytosol. 2,5-dioxopentanoate:NADP+ 5-oxidoreductase (EC 1.2.1.3, 1.1.1.70), encoded by k141_3492_16293_17588.

D-xylose degradation V
- H2O + NADP + 2,5-Dioxopentanoate <=> 2 H+ + NADPH + 2-Oxoglutarate in the cytosol. 2,5-dioxopentanoate:NADP+ 5-oxidoreductase (EC 1.2.1.3, 1.1.1.70), encoded by k141_3492_16293_17588.

glycine degradation (Stickland reaction)
- ATP + Acetate <=> ADP + Acetylphosphate in the cytosol. ATP:acetate phosphotransferase (EC 2.7.2.1), encoded by k141_131237_9196_10383.

glycine biosynthesis III
- L-Alanine + Glyoxalate => Pyruvate + Glycine in the cytosol. L-Alanine:glyoxylate aminotransferase (EC 2.6.1.44), encoded by k141_147945_10893_12047 or k141_169141_16874_15843.

L-threonine degradation II
- Acetyl-CoA + Glycine <=> CoA + 2-Amino-acetoacetate in the cytosol. Acetyl-CoA:glycine C-acetyltransferase (EC 2.3.1.29), encoded by k141_107430_6731_7810.
- Acetyl-CoA + Glycine <=> CoA + L-2-Amino-acetoacetate in the cytosol. Acetyl-CoA:glycine C-acetyltransferase (EC 2.3.1.29), encoded by k141_107430_6731_7810.

peptidoglycan recycling I
- Phosphoenolpyruvate + UDP-N-acetylglucosamine => Phosphate + UDP-N-acetylglucosamine enolpyruvate in the cytosol. Phosphoenolpyruvate:UDP-N-acetyl-D-glucosamine 1-carboxyvinyl-transferase (EC 2.5.1.7), encoded by k141_102331_14693_13446.
- D-Glucosamine1-phosphate <=> D-Glucosamine phosphate in the cytosol. D-Glucosamine 1-phosphate 1,6-phosphomutase (EC 5.4.2.10), encoded by k141_86132_16391_17641.

glycine biosynthesis IV
- L-Threonine => Glycine + Acetaldehyde in the cytosol. L-threonine acetaldehyde-lyase (glycine-forming) (EC 4.1.2.48, 4.1.2.5), encoded by k141_200954_46276_45065.
- L-Allothreonine <=> Glycine + Acetaldehyde in the cytosol. L-Allothreonine acetaldehyde-lyase (EC 4.1.2.48, 4.1.2.5), encoded by k141_200954_46276_45065.

L-threonine degradation IV
- L-Threonine => Glycine + Acetaldehyde in the cytosol. L-threonine acetaldehyde-lyase (glycine-forming) (EC 4.1.2.48, 4.1.2.5), encoded by k141_200954_46276_45065.
- L-Allothreonine <=> Glycine + Acetaldehyde in the cytosol. L-Allothreonine acetaldehyde-lyase (EC 4.1.2.48, 4.1.2.5), encoded by k141_200954_46276_45065.

glycerol degradation I
- ATP + Glycerol => H+ + ADP + Glycerol-3-phosphate in the cytosol. ATP:glycerol 3-phosphotransferase (EC 2.7.1.30), encoded by k141_13695_6282_4840.

putrescine degradation I
- 2 H+ + NADH + beta-Alanine <=> H2O + NAD + 3-Aminopropanal in the cytosol. 3-aminopropanal:NAD+ oxidoreductase (EC 1.2.1.3, 1.1.1.70), encoded by k141_3492_16293_17588.
- H2O + NAD + 4-Aminobutanal => 2 H+ + NADH + GABA in the cytosol. 4-aminobutanal:NAD+ 1-oxidoreductase (EC 1.2.1.3, 1.1.1.70), encoded by k141_3492_16293_17588.

L-lysine degradation I
- 2 H+ + NADH + beta-Alanine <=> H2O + NAD + 3-Aminopropanal in the cytosol. 3-aminopropanal:NAD+ oxidoreductase (EC 1.2.1.3, 1.1.1.70), encoded by k141_3492_16293_17588.
- H2O + NAD + 4-Aminobutanal => 2 H+ + NADH + GABA in the cytosol. 4-aminobutanal:NAD+ 1-oxidoreductase (EC 1.2.1.3, 1.1.1.70), encoded by k141_3492_16293_17588.

putrescine degradation IV
- 2 H+ + NADH + beta-Alanine <=> H2O + NAD + 3-Aminopropanal in the cytosol. 3-aminopropanal:NAD+ oxidoreductase (EC 1.2.1.3, 1.1.1.70), encoded by k141_3492_16293_17588.
- H2O + NAD + 4-Aminobutanal => 2 H+ + NADH + GABA in the cytosol. 4-aminobutanal:NAD+ 1-oxidoreductase (EC 1.2.1.3, 1.1.1.70), encoded by k141_3492_16293_17588.

putrescine degradation V
- 2 H+ + NADH + beta-Alanine <=> H2O + NAD + 3-Aminopropanal in the cytosol. 3-aminopropanal:NAD+ oxidoreductase (EC 1.2.1.3, 1.1.1.70), encoded by k141_3492_16293_17588.
- H2O + NAD + 4-Aminobutanal => 2 H+ + NADH + GABA in the cytosol. 4-aminobutanal:NAD+ 1-oxidoreductase (EC 1.2.1.3, 1.1.1.70), encoded by k141_3492_16293_17588.

L-lysine degradation X
- 2 H+ + NADH + beta-Alanine <=> H2O + NAD + 3-Aminopropanal in the cytosol. 3-aminopropanal:NAD+ oxidoreductase (EC 1.2.1.3, 1.1.1.70), encoded by k141_3492_16293_17588.
- H2O + NAD + 4-Aminobutanal => 2 H+ + NADH + GABA in the cytosol. 4-aminobutanal:NAD+ 1-oxidoreductase (EC 1.2.1.3, 1.1.1.70), encoded by k141_3492_16293_17588.

L-threonine degradation I
- Phosphate + Propionyl-CoA <=> CoA + Propionyl phosphate in the cytosol. propanoyl-CoA:phosphate propanoyltransferase (EC 2.3.1.222), encoded by k141_131237_8260_9171.
- ATP + H+ + Isobutyrate <=> ADP + 2-Methylpropionyl phosphate in the cytosol. ATP:branched-chain-fatty-acid 1-phosphotransferase (EC 2.7.2.7, 2.7.2.1, 2.7.2.15, 2.7.2.14), encoded by k141_131237_9196_10383.

glycine biosynthesis I
- H2O + Glycine + 5-10-Methylenetetrahydrofolate <=> L-Serine + Tetrahydrofolate in the cytosol. 5,10-Methylenetetrahydrofolate:glycine hydroxymethyltransferase (EC 2.1.2.1), encoded by k141_200954_46276_45065.
- L-Serine + H4MPT => H2O + Glycine + 5,10-Methylenetetrahydromethanopterin in the cytosol. 5,10-methylenetetrahydromethanopterin:glycine hydroxymethyltransferase (EC 2.1.2.1), encoded by k141_200954_46276_45065. Closed in the default model.

folate polyglutamylation
- H2O + Glycine + 5-10-Methylenetetrahydrofolate <=> L-Serine + Tetrahydrofolate in the cytosol. 5,10-Methylenetetrahydrofolate:glycine hydroxymethyltransferase (EC 2.1.2.1), encoded by k141_200954_46276_45065.
- L-Serine + H4MPT => H2O + Glycine + 5,10-Methylenetetrahydromethanopterin in the cytosol. 5,10-methylenetetrahydromethanopterin:glycine hydroxymethyltransferase (EC 2.1.2.1), encoded by k141_200954_46276_45065. Closed in the default model.

glycine betaine degradation I
- H2O + Glycine + 5-10-Methylenetetrahydrofolate <=> L-Serine + Tetrahydrofolate in the cytosol. 5,10-Methylenetetrahydrofolate:glycine hydroxymethyltransferase (EC 2.1.2.1), encoded by k141_200954_46276_45065.
- L-Serine + H4MPT => H2O + Glycine + 5,10-Methylenetetrahydromethanopterin in the cytosol. 5,10-methylenetetrahydromethanopterin:glycine hydroxymethyltransferase (EC 2.1.2.1), encoded by k141_200954_46276_45065. Closed in the default model.

glycine betaine degradation III
- H2O + Glycine + 5-10-Methylenetetrahydrofolate <=> L-Serine + Tetrahydrofolate in the cytosol. 5,10-Methylenetetrahydrofolate:glycine hydroxymethyltransferase (EC 2.1.2.1), encoded by k141_200954_46276_45065.
- L-Serine + H4MPT => H2O + Glycine + 5,10-Methylenetetrahydromethanopterin in the cytosol. 5,10-methylenetetrahydromethanopterin:glycine hydroxymethyltransferase (EC 2.1.2.1), encoded by k141_200954_46276_45065. Closed in the default model.

pyruvate fermentation to butanol I
- NADP + Glycerol <=> H+ + NADPH + D-Glyceraldehyde in the cytosol. Glycerol:NADP+ oxidoreductase (EC 1.1.1.21, 1.1.1.139), encoded by k141_45824_4947_4153.
- H+ + Acetyl-CoA + CO2 + 2 Reducedferredoxin <=> Pyruvate + CoA + 2 Oxidizedferredoxin in the cytosol. pyruvate ferredoxin oxidoreductase (EC 1.2.7.1), encoded by k141_158696_6230_2805.

ethylene glycol biosynthesis (engineered)
- NADP + Glycerol <=> H+ + NADPH + D-Glyceraldehyde in the cytosol. Glycerol:NADP+ oxidoreductase (EC 1.1.1.21, 1.1.1.139), encoded by k141_45824_4947_4153.

erythritol biosynthesis I
- NADP + Glycerol <=> H+ + NADPH + D-Glyceraldehyde in the cytosol. Glycerol:NADP+ oxidoreductase (EC 1.1.1.21, 1.1.1.139), encoded by k141_45824_4947_4153.

2'-deoxy-alpha-D-ribose 1-phosphate degradation
- deoxyribose-5-phosphate <=> Acetaldehyde + Glyceraldehyde3-phosphate in the cytosol. 2-deoxy-D-ribose-5-phosphate acetaldehyde-lyase (D-glyceraldehyde-3-phosphate-forming) (EC 4.1.2.4), encoded by k141_154579_1603_971.

2-deoxy-D-ribose degradation I
- deoxyribose-5-phosphate <=> Acetaldehyde + Glyceraldehyde3-phosphate in the cytosol. 2-deoxy-D-ribose-5-phosphate acetaldehyde-lyase (D-glyceraldehyde-3-phosphate-forming) (EC 4.1.2.4), encoded by k141_154579_1603_971.

reductive acetyl coenzyme A pathway I (homoacetogenic bacteria)
- NADP + 5-10-Methylenetetrahydrofolate <=> NADPH + 5-10-Methenyltetrahydrofolate in the cytosol. 5,10-methylenetetrahydrofolate:NADP+ oxidoreductase (EC 1.5.1.5), encoded by k141_200954_46482_47180.
- H2O + 5-10-Methenyltetrahydrofolate <=> H+ + 10-Formyltetrahydrofolate in the cytosol. 5,10-Methenyltetrahydrofolate 5-hydrolase(decyclizing) (EC 3.5.4.9), encoded by k141_200954_46482_47180.

formate assimilation into 5,10-methylenetetrahydrofolate
- NADP + 5-10-Methylenetetrahydrofolate <=> NADPH + 5-10-Methenyltetrahydrofolate in the cytosol. 5,10-methylenetetrahydrofolate:NADP+ oxidoreductase (EC 1.5.1.5), encoded by k141_200954_46482_47180.
- H2O + 5-10-Methenyltetrahydrofolate <=> H+ + 10-Formyltetrahydrofolate in the cytosol. 5,10-Methenyltetrahydrofolate 5-hydrolase(decyclizing) (EC 3.5.4.9), encoded by k141_200954_46482_47180.

formaldehyde oxidation VII (THF pathway)
- NADP + 5-10-Methylenetetrahydrofolate <=> NADPH + 5-10-Methenyltetrahydrofolate in the cytosol. 5,10-methylenetetrahydrofolate:NADP+ oxidoreductase (EC 1.5.1.5), encoded by k141_200954_46482_47180.
- H2O + 5-10-Methenyltetrahydrofolate <=> H+ + 10-Formyltetrahydrofolate in the cytosol. 5,10-Methenyltetrahydrofolate 5-hydrolase(decyclizing) (EC 3.5.4.9), encoded by k141_200954_46482_47180.

LWP-GS
- NADP + 5-10-Methylenetetrahydrofolate <=> NADPH + 5-10-Methenyltetrahydrofolate in the cytosol. 5,10-methylenetetrahydrofolate:NADP+ oxidoreductase (EC 1.5.1.5), encoded by k141_200954_46482_47180.
- H2O + 5-10-Methenyltetrahydrofolate <=> H+ + 10-Formyltetrahydrofolate in the cytosol. 5,10-Methenyltetrahydrofolate 5-hydrolase(decyclizing) (EC 3.5.4.9), encoded by k141_200954_46482_47180.

4-hydroxymandelate degradation
- H2O + NAD + p-Hydroxybenzaldehyde <=> 2 H+ + NADH + 4-Hydroxybenzoate in the cytosol. 4-hydroxybenzaldehyde:NAD+ oxidoreductase (EC 1.2.1.28), encoded by k141_3492_16224_17534.
- H2O + NAD + 3-Hydroxybenzaldehyde <=> 2 H+ + NADH + 3-Hydroxybenzoate in the cytosol. 3-hydroxybenzaldehyde:NAD+ oxidoreductase (EC 1.2.1.28), encoded by k141_3492_16224_17534.

4-nitrotoluene degradation I
- H2O + NAD + Benzaldehyde <=> 2 H+ + NADH + Benzoate in the cytosol. Benzaldehyde:NAD+ oxidoreductase (EC 1.2.1.28), encoded by k141_3492_16224_17534.
- H2O + NAD + Protocatechuatealdehyde <=> 2 H+ + NADH + Homoprotocatechuate in the cytosol. 3,4-Dihydroxyphenylacetaldehyde:NAD+ oxidoreductase (EC 1.2.1.3, 1.1.1.70), encoded by k141_3492_16293_17588.

p-cymene degradation to p-cumate
- H2O + NAD + Benzaldehyde <=> 2 H+ + NADH + Benzoate in the cytosol. Benzaldehyde:NAD+ oxidoreductase (EC 1.2.1.28), encoded by k141_3492_16224_17534.
- H2O + NAD + Protocatechuatealdehyde <=> 2 H+ + NADH + Homoprotocatechuate in the cytosol. 3,4-Dihydroxyphenylacetaldehyde:NAD+ oxidoreductase (EC 1.2.1.3, 1.1.1.70), encoded by k141_3492_16293_17588.

(-)-dehydrodiconiferyl alcohol degradation
- H2O + NAD + Benzaldehyde <=> 2 H+ + NADH + Benzoate in the cytosol. Benzaldehyde:NAD+ oxidoreductase (EC 1.2.1.28), encoded by k141_3492_16224_17534.
- H2O + NAD + Protocatechuatealdehyde <=> 2 H+ + NADH + Homoprotocatechuate in the cytosol. 3,4-Dihydroxyphenylacetaldehyde:NAD+ oxidoreductase (EC 1.2.1.3, 1.1.1.70), encoded by k141_3492_16293_17588.

purine deoxyribonucleosides salvage
- ATP + H+ + dAMP <=> ADP + dADP in the cytosol. ATP:dAMP phosphotransferase (EC 2.7.4.3), encoded by k141_124042_4620_5162.

tetrahydrofolate salvage from 5,10-methenyltetrahydrofolate
- H2O + 5-10-Methenyltetrahydrofolate <=> H+ + 10-Formyltetrahydrofolate in the cytosol. 5,10-Methenyltetrahydrofolate 5-hydrolase(decyclizing) (EC 3.5.4.9), encoded by k141_200954_46482_47180.

pyrimidine deoxyribonucleotides biosynthesis from CTP
- H+ + H2O + dCMP => NH3 + dUMP in the cytosol. dCMP aminohydrolase (EC 3.5.4.12), encoded by k141_200954_56898_56422.
- H+ + H2O + CMP => NH3 + UMP in the cytosol. dCMP deaminase (CMP) (EC 3.5.4.12), encoded by k141_200954_56898_56422.

pyridoxal 5'-phosphate biosynthesis I
- H2O + NAD + D-Erythrose4-phosphate <=> 2 H+ + NADH + 4-Phosphoerythronate in the cytosol. D-erythrose 4-phosphate:NAD+ oxidoreductase (EC 1.2.1.72), encoded by k141_9539_4759_3752.

pyrimidine ribonucleosides degradation
- Phosphate + Uridine <=> Uracil + Ribose 1-phosphate in the cytosol. Uridine:phosphate alpha-D-ribosyltransferase (EC 2.4.2.2, 2.4.2.3), encoded by k141_7285_7861_9021.
- Ribose 1-phosphate + 5-FU <=> Phosphate + 5-Fluorouridine in the cytosol. 5-fluorouridine:phosphate alpha-D-ribosyltransferase (EC 2.4.2.2, 2.4.2.3), encoded by k141_7285_7861_9021.

CMP-legionaminate biosynthesis I
- D-Glucosamine1-phosphate <=> D-Glucosamine phosphate in the cytosol. D-Glucosamine 1-phosphate 1,6-phosphomutase (EC 5.4.2.10), encoded by k141_86132_16391_17641.

UDP-N-acetyl-D-glucosamine biosynthesis I
- D-Glucosamine1-phosphate <=> D-Glucosamine phosphate in the cytosol. D-Glucosamine 1-phosphate 1,6-phosphomutase (EC 5.4.2.10), encoded by k141_86132_16391_17641.

chitin derivatives degradation
- N-Acetyl-D-glucosamine 6-phosphate <=> N-Acetyl-D-glucosamine1-phosphate in the cytosol. N-Acetyl-D-glucosamine 1-phosphate 1,6-phosphomutase (EC 5.4.2.3, 2.7.5.2), encoded by k141_16520_36098_37228.

glycerol degradation III
- H+ + NADH + Propanal <=> NAD + Optal in the cytosol. Propane-1,3-diol:NAD+ 1-oxidoreductase (EC 1.1.1.1), encoded by k141_3492_15223_16197.

1,2-propanediol biosynthesis from lactate (engineered)
- NADP + 1,2-Propanediol <=> H+ + NADPH + Lactaldehyde in the cytosol. Propane-1,2-diol:NAD+ 1-oxidoreductase (EC 1.1.1.21, 1.1.1.139), encoded by k141_45824_4947_4153.
- NADP + (2S)-propane-1,2-diol <=> H+ + NADPH + L-Lactaldehyde in the cytosol. Propane-1,2-diol:NAD+ 1-oxidoreductase (EC 1.1.1.21, 1.1.1.139), encoded by k141_45824_4947_4153.

8-amino-7-oxononanoate biosynthesis I
- H+ + L-Alanine + Pimeloyl-CoA => CoA + CO2 + 8-Amino-7-oxononanoate in the cytosol. 6-Carboxyhexanoyl-CoA:L-alanine C-carboxyhexanoyltransferase (decarboxylating) (EC 2.3.1.47), encoded by k141_107430_6656_7801.

8-amino-7-oxononanoate biosynthesis III
- H+ + L-Alanine + Pimeloyl-CoA => CoA + CO2 + 8-Amino-7-oxononanoate in the cytosol. 6-Carboxyhexanoyl-CoA:L-alanine C-carboxyhexanoyltransferase (decarboxylating) (EC 2.3.1.47), encoded by k141_107430_6656_7801.

8-amino-7-oxononanoate biosynthesis II
- H+ + L-Alanine + Pimeloyl-CoA => CoA + CO2 + 8-Amino-7-oxononanoate in the cytosol. 6-Carboxyhexanoyl-CoA:L-alanine C-carboxyhexanoyltransferase (decarboxylating) (EC 2.3.1.47), encoded by k141_107430_6656_7801.

8-amino-7-oxononanoate biosynthesis IV
- H+ + L-Alanine + Pimeloyl-CoA => CoA + CO2 + 8-Amino-7-oxononanoate in the cytosol. 6-Carboxyhexanoyl-CoA:L-alanine C-carboxyhexanoyltransferase (decarboxylating) (EC 2.3.1.47), encoded by k141_107430_6656_7801.

L-lysine biosynthesis II
- H+ + NADH + (2S,4S)-4-Hydroxy-2,3,4,5-tetrahydrodipicolinate => H2O + NAD + tetrahydrodipicolinate in the cytosol. 2,3,4,5-Tetrahydrodipicolinate:NAD+ oxidoreductase (EC 1.17.1.8, 1.3.1.26), encoded by k141_131237_16783_15752.
- H+ + NADPH + (2S,4S)-4-Hydroxy-2,3,4,5-tetrahydrodipicolinate => H2O + NADP + tetrahydrodipicolinate in the cytosol. 2,3,4,5-Tetrahydrodipicolinate:NADP+ oxidoreductase (EC 1.17.1.8, 1.3.1.26), encoded by k141_131237_16783_15752.

L-lysine biosynthesis III
- H+ + NADH + (2S,4S)-4-Hydroxy-2,3,4,5-tetrahydrodipicolinate => H2O + NAD + tetrahydrodipicolinate in the cytosol. 2,3,4,5-Tetrahydrodipicolinate:NAD+ oxidoreductase (EC 1.17.1.8, 1.3.1.26), encoded by k141_131237_16783_15752.
- H+ + NADPH + (2S,4S)-4-Hydroxy-2,3,4,5-tetrahydrodipicolinate => H2O + NADP + tetrahydrodipicolinate in the cytosol. 2,3,4,5-Tetrahydrodipicolinate:NADP+ oxidoreductase (EC 1.17.1.8, 1.3.1.26), encoded by k141_131237_16783_15752.

L-lysine biosynthesis VI
- H+ + NADH + (2S,4S)-4-Hydroxy-2,3,4,5-tetrahydrodipicolinate => H2O + NAD + tetrahydrodipicolinate in the cytosol. 2,3,4,5-Tetrahydrodipicolinate:NAD+ oxidoreductase (EC 1.17.1.8, 1.3.1.26), encoded by k141_131237_16783_15752.
- H+ + NADPH + (2S,4S)-4-Hydroxy-2,3,4,5-tetrahydrodipicolinate => H2O + NADP + tetrahydrodipicolinate in the cytosol. 2,3,4,5-Tetrahydrodipicolinate:NADP+ oxidoreductase (EC 1.17.1.8, 1.3.1.26), encoded by k141_131237_16783_15752.

arsenate detoxification I
- ATP [cytosol] + H2O [cytosol] + Phosphate [extracellular space] => H+ [cytosol] + ADP [cytosol] + 2 Phosphate [cytosol]. phosphate-transporting ATPase (EC 3.6.3.27, 3.A.1.7.-, 7.3.2.1), encoded by k141_9539_4759_3752.
- ATP [cytosol] + H2O [cytosol] + fe3 [extracellular space] => H+ [cytosol] + ADP [cytosol] + Phosphate [cytosol] + fe3 [cytosol]. ATP phosphohydrolase (ferric-ion-transporting) (EC 3.6.3.30, 7.2.2.e), encoded by k141_179111_10258_8228 or k141_80180_11405_9660.